Cardiolipin Biosynthesis CL(13:0/a-13:0/i-17:0/i-20:0) (SMP0196383)

Organism: Homo sapiens
Category: Metabolic

Description
Cardiolipin (CL) is an important component of the inner mitochondrial membrane where it constitutes about 20% of the total lipid composition. It is essential for the optimal function of numerous enzymes that are involved in mitochondrial energy metabolism (Wikipedia). Cardiolipin biosynthesis occurs mainly in the mitochondria, but there also exists an alternative synthesis route for CDP-diacylglycerol that takes place in the endoplasmic reticulum. This second route may supplement this pathway. All membrane-localized enzymes are coloured dark green in the image. First, dihydroxyacetone phosphate (or glycerone phosphate) from glycolysis is used by the cytosolic enzyme glycerol-3-phosphate dehydrogenase [NAD(+)] to synthesize sn-glycerol 3-phosphate. Second, the mitochondrial outer membrane enzyme glycerol-3-phosphate acyltransferase esterifies an acyl-group to the sn-1 position of sn-glycerol 3-phosphate to form 1-acyl-sn-glycerol 3-phosphate (lysophosphatidic acid or LPA). Third, the enzyme 1-acyl-sn-glycerol-3-phosphate acyltransferase converts LPA into phosphatidic acid (PA or 1,2-diacyl-sn-glycerol 3-phosphate) by esterifying an acyl-group to the sn-2 position of the glycerol backbone. PA is then transferred to the inner mitochondrial membrane to continue cardiolipin synthesis. Fourth, magnesium-dependent phosphatidate cytidylyltransferase catalyzes the conversion of PA into CDP-diacylglycerol. Fifth, CDP-diacylglycerol--glycerol-3-phosphate 3-phosphatidyltransferase synthesizes phosphatidylglycerophosphate (PGP). Sixth, phosphatidylglycerophosphatase and protein-tyrosine phosphatase dephosphorylates PGP to form phosphatidylglycerol (PG). Last, cardiolipin synthase catalyzes the synthesis of cardiolipin by transferring a phosphatidyl group from a second CDP-diacylglycerol to PG. It requires a divalent metal cation cofactor.

Proteins
Glycerol-3-phosphate dehydrogenase [NAD(+)], cytoplasmic (GPD1, P21695); 1-Acyl-sn-glycerol-3-phosphate acyltransferase epsilon (AGPAT5, Q9NUQ2); Phosphatidate cytidylyltransferase 2 (CDS2, O95674); CDP-diacylglycerol--glycerol-3-phosphate 3-phosphatidyltransferase, mitochondrial (PGS1, Q32NB8); Phosphatidylglycerophosphatase and protein-tyrosine phosphatase 1 (PTPMT1, Q8WUK0); Cardiolipin synthase (CRLS1, Q9UJA2); Glycerol-3-phosphate acyltransferase

Genes in the diagram
GPAM

Metabolites
Anteisotridecanoyl-CoA; CDP-DG(i-17:0/i-20:0); Coenzyme A; Cytidine monophosphate; Cytidine triphosphate; Dihydroxyacetone phosphate; Glycerol 3-phosphate; Hydrogen Ion; NAD; NADH; PG(16:0/16:0); Phosphate; Pyrophosphate; Tridecanoyl-CoA; Water

Reactions among these elements
1. Dihydroxyacetone phosphate + NADH => Glycerol 3-phosphate + NAD; catalyst: Glycerol-3-phosphate dehydrogenase [NAD(+)], cytoplasmic (GPD1)

References
PMID 16678169, PMID 21173190, PMID 22409430, PMID 16460752, PMID 24549054, PMID 7772607, PMID 14702039, PMID 17974005